One subsystem of AGORA2 Eubacterium cylindroides T2 87, a genome-scale metabolic model of Eubacterium cylindroides T2 87, version 2.01: 7 reactions and 7 genes.

- 10-Formyltetrahydrofolate + 5-Amino-1-(5-Phospho-D-ribosyl)imidazole-4-carboxamide <=> 5-Formamido-1-(5-phospho-D-ribosyl)imidazole-4-carboxamide + 5,6,7,8-Tetrahydrofolate in the cytosol. Phosphoribosylaminoimidazolecarboxamide Formyltransferase (EC 2.1.2.3), encoded by 717960.3.313_12.peg. Rhea 22195; KEGG R04560; MetaNetX MNXR95639.
- Water + IMP <=> 5-Formamido-1-(5-phospho-D-ribosyl)imidazole-4-carboxamide in the cytosol. IMP Cyclohydrolase (EC 2.1.2.3, 3.5.4.10), encoded by 717960.3.313_12.peg. Rhea 18448; KEGG R01127; MetaNetX MNXR100783.
- L-glutamine + Water + 5-Phospho-alpha-D-ribose 1-diphosphate => L-glutamate + Diphosphate + 5-Phospho-beta-D-ribosylamine in the cytosol. Glutamine Phosphoribosyldiphosphate Amidotransferase (EC 2.4.2.14), encoded by 717960.3.1858.peg or 717960.3.751.peg. Rhea 14908; KEGG R01072; MetaNetX MNXR100287.
- ATP + Glycine + 5-Phospho-beta-D-ribosylamine => ADP + N1-(5-Phospho-D-ribosyl)glycinamide + proton + hydrogenphosphate in the cytosol. phosphoribosylglycinamide synthetase (EC 6.3.4.13), encoded by 717960.3.300.peg. MetaNetX MNXR69784.
- 10-Formyltetrahydrofolate + N1-(5-Phospho-D-ribosyl)glycinamide => N2-Formyl-N1-(5-phospho-D-ribosyl)glycinamide + proton + 5,6,7,8-Tetrahydrofolate in the cytosol. phosphoribosylglycinamide formyltransferase, irreversible (EC 2.1.2.2), encoded by 717960.3.314_3.peg. MetaNetX MNXR2551.
- ATP + 2-(Formamido)-N1-(5-phospho-D-ribosyl)acetamidine => ADP + 5-amino-1-(5-phospho-D-ribosyl)imidazole + 2 proton + hydrogenphosphate in the cytosol. phosphoribosylaminoimidazole synthase (EC 6.3.3.1), encoded by 717960.3.315_8.peg. MetaNetX MNXR103157.
- 5-amino-1-(5-phospho-D-ribosyl)imidazole-4-carboxylate + L-aspartate + ATP => (S)-2-[5-Amino-1-(5-phospho-D-ribosyl)imidazole-4-carboxamido]succinate + ADP + proton + hydrogenphosphate in the cytosol. phosphoribosylaminoimidazolesuccinocarboxamide synthase (EC 6.3.2.6), encoded by 717960.3.763_10.peg. MetaNetX MNXR103158.

Genes: 717960.3.313_12.peg, 717960.3.314_3.peg, 717960.3.1858.peg, 717960.3.751.peg, 717960.3.300.peg, 717960.3.315_8.peg, 717960.3.763_10.peg

Subsystem: Purine synthesis